Pyruvate metabolism in Escherichia coli (genome 562.54943)
Subsystem of BiGGr 562_54943, a genome-scale metabolic model of Escherichia coli (genome 562.54943). It holds 9 reactions and 33 genes.
The model file names no subsystems; reactions are grouped by the subsystem or pathway that their identifiers have in BiGG, VMH, KEGG or MetaCyc, so a group may be only a fragment of its pathway.

reaction | equation | compartment | EC | gene rule | PMID
acetate kinase | acetate + ATP(4-) <-> acetyl phosphate(2-) + ADP(3-) | cytosol | 2.7.2.1, 2.7.2.15 | PLFGEGPH_02212 or PLFGEGPH_01761 or PLFGEGPH_03023 | -
phosphotransacetylase | acetyl-CoA(4-) + phosphate <-> acetyl phosphate(2-) + coenzyme A(4-) | cytosol | 2.3.1.8 | PLFGEGPH_02213 or PLFGEGPH_02376 | -
acetaldehyde dehydrogenase (acetylating) | acetaldehyde + coenzyme A(4-) + NAD(1-) <-> acetyl-CoA(4-) + hydron + NADH(2-) | cytosol | 1.2.1.10 | PLFGEGPH_01142 | -
alcohol dehydrogenase (ethanol) | ethanol + NAD(1-) <-> acetaldehyde + hydron + NADH(2-) | cytosol | 1.1.1.1, 1.1.1.71 | PLFGEGPH_01142 or PLFGEGPH_01385 | -
oxaloacetate decarboxylase | hydron + oxaloacetate(2-) -> CO2 + pyruvate | cytosol | 1.1.1.38, 1.1.1.40, 4.1.1.3 | PLFGEGPH_01762 | -
pyruvate formate lyase | coenzyme A(4-) + pyruvate -> acetyl-CoA(4-) + formate | cytosol | 2.3.1.54 | (PLFGEGPH_00800 and PLFGEGPH_00801) or (PLFGEGPH_00800 and PLFGEGPH_03022) or (PLFGEGPH_03868 and PLFGEGPH_03869) or (PLFGEGPH_00800 and PLFGEGPH_00801 and PLFGEGPH_02500) | -
Formate-hydrogen lyase | formate + hydron -> CO2 + dihydrogen | cytosol | - | (PLFGEGPH_04002 and PLFGEGPH_02409 and PLFGEGPH_02407 and PLFGEGPH_02405 and PLFGEGPH_02402 and PLFGEGPH_02403 and PLFGEGPH_02406 and PLFGEGPH_02410 and PLFGEGPH_02408 and PLFGEGPH_02404 and PLFGEGPH_02401) or (PLFGEGPH_04002 and PLFGEGPH_02637 and PLFGEGPH_02638 and PLFGEGPH_02639 and PLFGEGPH_02635 and PLFGEGPH_02636 and PLFGEGPH_02634) | - Closed in the default model.
D-lactate dehydrogenase | (R)-lactate + NAD(1-) <-> hydron + NADH(2-) + pyruvate | cytosol | 1.1.1.28 | PLFGEGPH_01286 | -
acetyl-CoA synthetase | acetate + ATP(4-) + coenzyme A(4-) -> acetyl-CoA(4-) + adenosine 5'-monophosphate(2-) + diphosphate(3-) | cytosol | 6.2.1.1 | PLFGEGPH_03991 | -

Genes: PLFGEGPH_01142, PLFGEGPH_03991, PLFGEGPH_00800, PLFGEGPH_00801, PLFGEGPH_03022, PLFGEGPH_03868, PLFGEGPH_03869, PLFGEGPH_02500, PLFGEGPH_02213, PLFGEGPH_02376, PLFGEGPH_02212, PLFGEGPH_01761, PLFGEGPH_03023, PLFGEGPH_01385, PLFGEGPH_01762, PLFGEGPH_04002, PLFGEGPH_02409, PLFGEGPH_02407, PLFGEGPH_02405, PLFGEGPH_02402, PLFGEGPH_02403, PLFGEGPH_02406, PLFGEGPH_02410, PLFGEGPH_02408, PLFGEGPH_02404, PLFGEGPH_02401, PLFGEGPH_02637, PLFGEGPH_02638, PLFGEGPH_02639, PLFGEGPH_02635, PLFGEGPH_02636, PLFGEGPH_02634, PLFGEGPH_01286